One subsystem of AGORA2 Escherichia coli KTE156, a genome-scale metabolic model of Escherichia coli KTE156, version 2.01: 21 reactions and 43 genes.

1. 2-Hydroxy-3-oxoadipate glyoxylate-lyase (carboxylating)
   2-Hydroxy-3-oxoadipate + Carbon dioxide ⇌ 2-Oxoglutarate + glyoxylate + proton  (cytosol)
   Genes: A31A_RS08395 or WP_001572892.1

2. glyoxalate carboligase, EC 4.1.1.47
   2 glyoxylate + proton → 2-Hydroxy-3-oxopropanoate + Carbon dioxide  (cytosol)
   Genes: WP_001096881.1 or A31A_RS16870
   MetaNetX MNXR2736

3. hydroxypyruvate isomerase, EC 5.3.1.22
   3-hydroxypyruvate ⇌ 2-Hydroxy-3-oxopropanoate  (cytosol)
   Genes: A31A_RS06190 or A31A_RS16865 or WP_000943544.1
   MetaNetX MNXR3014

4. tartronate semialdehyde reductase irreversible
   2-Hydroxy-3-oxopropanoate + proton + Nicotinamide adenine dinucleotide - reduced → D-glycerate + Nicotinamide adenine dinucleotide  (cytosol)
   Genes: (WP_001573031.1 or WP_000765839.1 or A31A_RS04240 or A31A_RS16860) or (WP_001573031.1 or A31A_RS04240 or WP_000765839.1 or A31A_RS16860)

5. Glycerate Kinase, EC 2.7.1.165, 2.7.1.31
   ATP + D-glycerate → D-Glycerate 2-phosphate + ADP + proton  (cytosol)
   Genes: A31A_RS11680 or A31A_RS07650 or WP_000789751.1
   KEGG R08572; MetaNetX MNXR100329

6. tartronate semialdehyde reductase, NADP, EC 1.1.1.60
   2-Hydroxy-3-oxopropanoate + proton + Nicotinamide adenine dinucleotide phosphate - reduced ⇌ D-glycerate + Nicotinamide adenine dinucleotide phosphate  (cytosol)
   Genes: (A31A_RS16860 or A31A_RS04240 or WP_000765839.1 or WP_001573031.1) or (WP_001573031.1 or WP_000765839.1 or A31A_RS04240 or A31A_RS16860)
   MetaNetX MNXR6034

7. Glyoxylate Oxidase
   glyoxylate + Water + Nicotinamide adenine dinucleotide → 2 proton + Nicotinamide adenine dinucleotide - reduced + oxalate(2-)  (cytosol)
   Genes: WP_000153502.1 or WP_000183980.1
   MetaNetX MNXR100304

8. Glyoxylate synthase, reversible, EC 2.3.3.9
   Coenzyme A + proton + L-malate ⇌ Acetyl-CoA + glyoxylate + Water  (cytosol)
   Genes: 1182730.3.305_44.peg or 1182730.3.3752_45.peg
   MetaNetX MNXR3388

9. Formate Dehydrogenase, EC 1.2.1.2
   Formate + Nicotinamide adenine dinucleotide → Carbon dioxide + Nicotinamide adenine dinucleotide - reduced  (cytosol)
   Genes: A31A_RS12455 or (A31A_RS12465 or A31A_RS12470) or A31A_RS12460 or A31A_RS12330 or (A31A_RS00370 or A31A_RS00375) or A31A_RS00385 or A31A_RS00380 or A31A_RS00365 or WP_000115943.1
   Rhea 15988; KEGG R00519; MetaNetX MNXR99475

10. Formamide hydro-lyase
   Formamide ⇌ hydrogen cyanide + Water  (cytosol)
   Genes: WP_001199390.1

11. Glycolaldehyde dehydrogenase, EC 1.2.1.21
   glycolaldehyde + Water + Nicotinamide adenine dinucleotide ⇌ glycolate + 2 proton + Nicotinamide adenine dinucleotide - reduced  (cytosol)
   Genes: A31A_RS12750
   MetaNetX MNXR2565

12. Glycolate oxidase, EC 1.1.3.15
   glycolate + O2 → glyoxylate + Hydrogen peroxide  (cytosol)
   Genes: (WP_000943100.1 or WP_000026117.1) or (unknown gene and A31A_RS04940)
   Rhea 25314; KEGG R00475; MetaNetX MNXR100338

13. Glycolate oxidase, EC 1.1.3.15
   glycolate + Ubiquinone-8 → glyoxylate + Ubiquinol-8  (cytosol)
   Genes: A31A_RS04945 and A31A_RS04940 and A31A_RS04950
   MetaNetX MNXR55600

14. Glycolate oxidase, EC 1.1.3.15
   glycolate + Menaquinone 8 → glyoxylate + Menaquinol 8  (cytosol)
   Genes: A31A_RS04940 and A31A_RS04950 and A31A_RS04945
   MetaNetX MNXR69173

15. Glycolate oxidase, EC 1.1.3.15
   2-Demethylmenaquinone 8 + glycolate → 2-Demethylmenaquinol 8 + glyoxylate  (cytosol)
   Genes: A31A_RS04945 and A31A_RS04950 and A31A_RS04940
   MetaNetX MNXR69174

16. lacaldehyde reductase (S-propane-1,2-diol forming), EC 1.1.1.77
   proton + (S)-lactaldehyde + Nicotinamide adenine dinucleotide - reduced ⇌ (S)-propane-1,2-diol + Nicotinamide adenine dinucleotide  (cytosol)
   Genes: (A31A_RS05880 or WP_000013588.1) or (A31A_RS05880 or WP_000013588.1)
   Rhea 15936; KEGG R02258; MetaNetX MNXR95714

17. Phosphoglycolate Phosphatase, EC 3.1.3.18
   2-phosphonatoglycolate(3-) + Water → glycolate + hydrogenphosphate  (cytosol)
   Genes: A31A_RS02960 or WP_001573067.1
   MetaNetX MNXR4193

18. (R,R)-tartrate carboxy-lyase (D-glycerate-forming), irreversible
   proton + L-tartrate → Carbon dioxide + D-glycerate  (cytosol)
   Genes: A31A_RS10875 and A31A_RS10875

19. L(+)-tartrate dehydratase, EC 4.2.1.32
   L-tartrate → Water + Oxaloacetate  (cytosol)
   Genes: A31A_RS04530 or A31A_RS04535
   MetaNetX MNXR8544

20. tartrate dehydrogenase, EC 1.1.1.93
   Nicotinamide adenine dinucleotide + L-tartrate ⇌ proton + Nicotinamide adenine dinucleotide - reduced + Oxaloglycolate  (cytosol)
   Genes: (A31A_RS10875 and A31A_RS10875) or A31A_RS10875
   MetaNetX MNXR93883

21. meso-Tartaric acid:NAD+ oxidoreductase, EC 1.1.1.93
   Nicotinamide adenine dinucleotide + meso-Tartrate ⇌ proton + Nicotinamide adenine dinucleotide - reduced + Oxaloglycolate  (cytosol)
   Genes: (A31A_RS10875 and A31A_RS10875) or A31A_RS10875
   MetaNetX MNXR7120

Genes: A31A_RS08395, WP_001572892.1, A31A_RS12455, A31A_RS12465, A31A_RS12470, A31A_RS12460, A31A_RS12330, A31A_RS00370, A31A_RS00375, A31A_RS00385, A31A_RS00380, A31A_RS00365, WP_000115943.1, WP_001199390.1, A31A_RS12750, WP_001096881.1, A31A_RS16870, WP_000153502.1, WP_000183980.1, 1182730.3.305_44.peg, 1182730.3.3752_45.peg, A31A_RS11680, A31A_RS07650, WP_000789751.1, WP_000943100.1, WP_000026117.1, A31A_RS04940, A31A_RS04945, A31A_RS04950, A31A_RS06190, A31A_RS16865, WP_000943544.1, A31A_RS05880, WP_000013588.1, A31A_RS02960, WP_001573067.1, A31A_RS10875, A31A_RS04530, A31A_RS04535, WP_001573031.1, WP_000765839.1, A31A_RS04240, A31A_RS16860

Subsystem: Glyoxylate and dicarboxylate metabolism